# Sulfur cycle - Klebsiella pneumoniae subsp. pneumoniae KPNIH31
KEGG pathway kpy01320
Organism: Klebsiella pneumoniae subsp. pneumoniae KPNIH31 (Prokaryotes > Bacteria > Enterobacteria > Klebsiella)
The steps and any description are KEGG's general ones. This genome's genes are matched to them by orthology.
Class: Pathway map

[Assimilatory sulfate reduction, sulfate => H2S (module M00176, complete in this genome)]
1. Sulfate => Adenylyl sulfate. ATP + Sulfate <=> Diphosphate + Adenylyl sulfate (R00529, EC 2.7.7.4). Catalysed by sulfate adenylyltransferase subunit 1: cysN (KPNIH31_20265); sulfate adenylyltransferase subunit 2: KPNIH31_20270.
2. Adenylyl sulfate => 3'-Phosphoadenylyl sulfate. ATP + Adenylyl sulfate <=> ADP + 3'-Phosphoadenylyl sulfate (R00509, EC 2.7.1.25). Catalysed by adenylylsulfate kinase: KPNIH31_20260.
3. 3'-Phosphoadenylyl sulfate => Sulfite. Thioredoxin + 3'-Phosphoadenylyl sulfate <=> Thioredoxin disulfide + Sulfite + Adenosine 3',5'-bisphosphate (R02021, EC 1.8.4.8). Catalysed by phosphoadenosine phosphosulfate reductase: KPNIH31_20335.
4. Sulfite => Hydrogen sulfide. Hydrogen sulfide + 3 NADP+ + 3 H2O <=> Sulfite + 3 NADPH + 3 H+ (R00858, EC 1.8.1.2). Catalysed by sulfite reductase (NADPH) flavoprotein alpha-component: cysJ (KPNIH31_20345); sulfite reductase (NADPH) hemoprotein beta-component: KPNIH31_20340.

[Further reactions]
  Hydrogen sulfide => L-Cysteine. O-Acetyl-L-serine + Hydrogen sulfide <=> L-Cysteine + Acetate (R00897, EC 2.5.1.47). Catalysed by cysteine synthase: KPNIH31_18560.

[Modules complete in this genome]
  Cysteine biosynthesis, serine => cysteine (M00021)
  Assimilatory sulfate reduction, sulfate => H2S (M00176)
